One subsystem of EMBL GEMs Porphyromonas somerae DSM 23386, a genome-scale metabolic model of Porphyromonas somerae DSM 23386: 17 reactions and 17 genes.
The model file names no subsystems; reactions are grouped by the subsystem or pathway that their identifiers have in BiGG, VMH, KEGG or MetaCyc, so a group may be only a fragment of its pathway.

1. Enolase, EC 4.2.1.11
   D-Glycerate 2-phosphate <=> H2O + Phosphoenolpyruvate  (cytosol)
   Genes: WP_018028274.1

2. Pyruvate kinase, EC 2.7.1.40
   ADP + H+ + Phosphoenolpyruvate => ATP + Pyruvate  (cytosol)
   Genes: WP_018027642.1 or WP_021903648.1

3. Glucose 6 phosphate isomerase, EC 5.3.1.9
   Beta D glucose 6 phosphate <=> D-Fructose 6-phosphate  (cytosol)

4. Fructose 6-phosphate aldolase, EC 4.1.2
   D-Fructose 6-phosphate <=> Dihydroxyacetone + Glyceraldehyde 3-phosphate  (cytosol)

5. Fructose-bisphosphate aldolase, EC 4.1.2.13
   D-Fructose 1,6-bisphosphate <=> Dihydroxyacetone phosphate + Glyceraldehyde 3-phosphate  (cytosol)
   Genes: WP_026161798.1

6. Triose-phosphate isomerase, EC 5.3.1.1
   Dihydroxyacetone phosphate <=> Glyceraldehyde 3-phosphate  (cytosol)
   Genes: WP_018028365.1 or WP_026161680.1

7. Glyceraldehyde-3-phosphate dehydrogenase, EC 1.2.1.59
   Glyceraldehyde 3-phosphate + NAD+ + Phosphate <=> 3-Phospho-D-glyceroyl phosphate + H+ + NADH  (cytosol)
   Genes: WP_018028657.1

8. Phosphoglycerate kinase, EC 2.7.2.3
   3-Phospho-D-glycerate + ATP <=> 3-Phospho-D-glyceroyl phosphate + ADP  (cytosol)
   Genes: WP_018028365.1

9. Phosphofructokinase, EC 2.7.1.11
   ATP + D-Fructose 6-phosphate => ADP + D-Fructose 1,6-bisphosphate + H+  (cytosol)
   Genes: WP_018027633.1 or pfkA

10. Phosphofructokinase (ppi-dependent, EC 2.7.1.90
   D-Fructose 6-phosphate + Diphosphate => D-Fructose 1,6-bisphosphate + H+ + Phosphate  (cytosol)
   Genes: MWL85_RS03375

11. Glucose-6-phosphate isomerase, EC 5.3.1.9
   D-Glucose 6-phosphate <=> D-Fructose 6-phosphate  (cytosol)
   Genes: WP_018028149.1

12. Glycine-cleavage complex, EC 1.8.1.4
   NAD+ + Dihydrolipolprotein => H+ + NADH + Lipoylprotein  (cytosol)
   Genes: WP_018028436.1

13. Hexokinase (D-glucose:ATP), EC 2.7.1.2
   ATP + D-Glucose => ADP + D-Glucose 6-phosphate + H+  (cytosol)
   Genes: WP_018027509.1

14. Phosphoglycerate mutase, EC 5.4.2.12
   D-Glycerate 2-phosphate <=> 3-Phospho-D-glycerate  (cytosol)
   Genes: gpmA

15. Glycogen phosphorylase
   Glycogen + Phosphate => D-Glucose 1-phosphate  (cytosol)
   Genes: WP_018027894.1 or WP_018028104.1

16. Glucose-1-phosphate adenylyltransferase, EC 2.7.7.27
   ATP + D-Glucose 1-phosphate + H+ => ADPglucose + Diphosphate  (cytosol)

17. Glycogen synthase (ADPGlc), EC 2.4.1.21
   ADPglucose => ADP + Glycogen + H+  (cytosol)
   Genes: WP_018028157.1

Genes: WP_018028274.1, WP_026161798.1, WP_018028657.1, WP_018028436.1, WP_018027894.1, WP_018028104.1, WP_018028157.1, WP_018027509.1, WP_018027633.1, pfkA, MWL85_RS03375, WP_018028149.1, WP_018028365.1, gpmA, WP_018027642.1, WP_021903648.1, WP_026161680.1

Subsystem: Glycolysis / Gluconeogenesis